Butanoate metabolism in Mus musculus
Subsystem of iMM1415 (opencobra/m_model_collection), a genome-scale metabolic model of Mus musculus. It holds 3 reactions and 9 genes.
The model file names no subsystems; reactions are grouped by the subsystem or pathway that their identifiers have in BiGG, VMH, KEGG or MetaCyc, so a group may be only a fragment of its pathway.

1. Acyl-CoA dehydrogenase (butanoyl-CoA), mitochondrial (ACOAD1fm), EC 1.3.3.6, 1.3.8.1, 1.3.8.7
   Butanoyl-CoA + FAD → Crotonoyl-CoA + FADH2  (mitochondria)
   Genes: Acad10 or Acadsb or Acads or Acadm or Acad11 or Acad8 or Acad9

2. 3-hydroxybutyryl-CoA dehydratase, mitochondrial (3HBCDm), EC 4.2.1.55
   Crotonoyl-CoA + H2O ⇌ (R)-3-Hydroxybutyryl-CoA  (mitochondria)
   Genes: Echdc2

3. 3-Hydroxybutanoate:NAD+ oxidoreductase, mitochondria (BDHm), EC 1.1.1.30
   NAD+ + (R)-3-Hydroxybutanoate ⇌ Acetoacetate + NADH + H+  (mitochondria)
   Genes: Bdh1 or Bdh1 or Bdh1

Genes: Echdc2, Acad10, Acadsb, Acads, Acadm, Acad11, Acad8, Acad9, Bdh1